Biosynthesis of secondary metabolites - Halorubrum ezzemoulense (part 1 of 2)
KEGG pathway hezz01110
Organism: Halorubrum ezzemoulense (Prokaryotes > Archaea > Methanobacteriota > Halorubrum)
Projected from a reference pathway through KEGG orthologs, so not all of it need apply to this organism.
Class: Pathway map

## Valine/isoleucine biosynthesis, pyruvate => valine / 2-oxobutanoate => isoleucine (module M00019, complete in this genome)
1. Pyruvate <=> (S)-2-Acetolactate. (S)-2-Acetolactate + CO2 <=> 2 Pyruvate (R00226, EC 2.2.1.6). Catalysed by acetolactate synthase I/II/III large subunit: ilvB (EO776_06135), EO776_09230, EO776_16240; acetolactate synthase I/III small subunit: ilvN (EO776_06140).
2. (S)-2-Acetolactate <=> 3-Hydroxy-3-methyl-2-oxobutanoic acid (R05071, EC 1.1.1.86). Catalysed by ketol-acid reductoisomerase: ilvC (EO776_06145).
3. 3-Hydroxy-3-methyl-2-oxobutanoic acid <=> (R)-2,3-Dihydroxy-3-methylbutanoate. (R)-2,3-Dihydroxy-3-methylbutanoate + NADP+ <=> 3-Hydroxy-3-methyl-2-oxobutanoic acid + NADPH + H+ (R04440, EC 1.1.1.86). Catalysed by ketol-acid reductoisomerase: ilvC.
  Alternative to steps 2-3: (S)-2-Acetolactate => (R)-2,3-Dihydroxy-3-methylbutanoate. (R)-2,3-Dihydroxy-3-methylbutanoate + NADP+ <=> (S)-2-Acetolactate + NADPH + H+ (R04439, EC 1.1.1.86). Catalysed by ketol-acid reductoisomerase: ilvC.
4. (R)-2,3-Dihydroxy-3-methylbutanoate <=> 3-Methyl-2-oxobutanoic acid. (R)-2,3-Dihydroxy-3-methylbutanoate <=> 3-Methyl-2-oxobutanoic acid + H2O (R04441, EC 4.2.1.9). Catalysed by dihydroxy-acid dehydratase: ilvD (EO776_07740).
5. 3-Methyl-2-oxobutanoic acid <=> L-Valine. L-Valine + 2-Oxoglutarate <=> 3-Methyl-2-oxobutanoic acid + L-Glutamate (R01214, EC 2.6.1.42). Catalysed by branched-chain amino acid aminotransferase: EO776_01075, EO776_03660.
6. New starting compound: 2-Oxobutanoate <=> (S)-2-Aceto-2-hydroxybutanoate. Pyruvate + 2-Oxobutanoate <=> (S)-2-Aceto-2-hydroxybutanoate + CO2 (R08648, EC 2.2.1.6). Catalysed by acetolactate synthase I/II/III large subunit: ilvB, EO776_09230, EO776_16240; acetolactate synthase I/III small subunit: ilvN.
7. (S)-2-Aceto-2-hydroxybutanoate <=> (R)-3-Hydroxy-3-methyl-2-oxopentanoate (R05069, EC 1.1.1.86). Catalysed by ketol-acid reductoisomerase: ilvC.
8. (R)-3-Hydroxy-3-methyl-2-oxopentanoate <=> (R)-2,3-Dihydroxy-3-methylpentanoate. (R)-2,3-Dihydroxy-3-methylpentanoate + NADP+ <=> (R)-3-Hydroxy-3-methyl-2-oxopentanoate + NADPH + H+ (R05068, EC 1.1.1.86). Catalysed by ketol-acid reductoisomerase: ilvC.
9. (R)-2,3-Dihydroxy-3-methylpentanoate <=> (S)-3-Methyl-2-oxopentanoic acid. (R)-2,3-Dihydroxy-3-methylpentanoate <=> (S)-3-Methyl-2-oxopentanoic acid + H2O (R05070, EC 4.2.1.9). Catalysed by dihydroxy-acid dehydratase: ilvD.
10. (S)-3-Methyl-2-oxopentanoic acid <=> L-Isoleucine. L-Isoleucine + 2-Oxoglutarate <=> (S)-3-Methyl-2-oxopentanoic acid + L-Glutamate (R02199, EC 2.6.1.42). Catalysed by branched-chain amino acid aminotransferase: EO776_01075, EO776_03660.

## Histidine biosynthesis, PRPP => histidine (module M00026, complete in this genome)
1. 5-Phospho-alpha-D-ribose 1-diphosphate <=> 1-(5-Phospho-D-ribosyl)-ATP. 1-(5-Phospho-D-ribosyl)-ATP + Diphosphate <=> ATP + 5-Phospho-alpha-D-ribose 1-diphosphate (R01071, EC 2.4.2.17). Catalysed by ATP phosphoribosyltransferase: EO776_15005.
2. 1-(5-Phospho-D-ribosyl)-ATP <=> Phosphoribosyl-AMP. 1-(5-Phospho-D-ribosyl)-ATP + H2O <=> Phosphoribosyl-AMP + Diphosphate (R04035, EC 3.6.1.31). Catalysed by phosphoribosyl-ATP pyrophosphohydrolase: hisE (EO776_01280).
3. Phosphoribosyl-AMP <=> 5-(5-Phospho-D-ribosylaminoformimino)-1-(5-phosphoribosyl)-imidazole-4-carboxamide. Phosphoribosyl-AMP + H2O <=> 5-(5-Phospho-D-ribosylaminoformimino)-1-(5-phosphoribosyl)-imidazole-4-carboxamide (R04037, EC 3.5.4.19). Catalysed by phosphoribosyl-AMP cyclohydrolase: hisI (EO776_11325).
4. 5-(5-Phospho-D-ribosylaminoformimino)-1-(5-phosphoribosyl)-imidazole-4-carboxamide <=> N-(5'-Phospho-D-1'-ribulosylformimino)-5-amino-1-(5''-phospho-D-ribosyl)-4-imidazolecarboxamide (R04640, EC 5.3.1.16). Catalysed by phosphoribosylformimino-5-aminoimidazole carboxamide ribotide isomerase: EO776_15225.
5. N-(5'-Phospho-D-1'-ribulosylformimino)-5-amino-1-(5''-phospho-D-ribosyl)-4-imidazolecarboxamide <=> D-erythro-1-(Imidazol-4-yl)glycerol 3-phosphate. N-(5'-Phospho-D-1'-ribulosylformimino)-5-amino-1-(5''-phospho-D-ribosyl)-4-imidazolecarboxamide + L-Glutamine <=> D-erythro-1-(Imidazol-4-yl)glycerol 3-phosphate + 1-(5'-Phosphoribosyl)-5-amino-4-imidazolecarboxamide + L-Glutamate (R04558, EC 4.3.2.10). Catalysed by imidazole glycerol-phosphate synthase subunit HisF: hisF (EO776_03725); imidazole glycerol-phosphate synthase subunit HisH: hisH (EO776_01340).
6. D-erythro-1-(Imidazol-4-yl)glycerol 3-phosphate <=> 3-(Imidazol-4-yl)-2-oxopropyl phosphate. D-erythro-1-(Imidazol-4-yl)glycerol 3-phosphate <=> 3-(Imidazol-4-yl)-2-oxopropyl phosphate + H2O (R03457, EC 4.2.1.19). Catalysed by imidazoleglycerol-phosphate dehydratase: hisB (EO776_15215).
7. 3-(Imidazol-4-yl)-2-oxopropyl phosphate <=> L-Histidinol phosphate. L-Histidinol phosphate + 2-Oxoglutarate <=> 3-(Imidazol-4-yl)-2-oxopropyl phosphate + L-Glutamate (R03243, EC 2.6.1.9). Catalysed by histidinol-phosphate aminotransferase: EO776_07405.
8. L-Histidinol phosphate <=> L-Histidinol. L-Histidinol phosphate + H2O <=> L-Histidinol + Orthophosphate (R03013, EC 3.1.3.15). Catalysed by histidinol-phosphatase (PHP family): EO776_08255.
9. L-Histidinol <=> L-Histidinal. L-Histidinol + NAD+ <=> L-Histidinal + NADH + H+ (R03012, EC 1.1.1.23). Catalysed by histidinol dehydrogenase: hisD (EO776_13540).
10. L-Histidinal <=> L-Histidine. L-Histidinal + H2O + NAD+ <=> L-Histidine + NADH + H+ (R01163, EC 1.1.1.23). Catalysed by histidinol dehydrogenase: hisD.

## C5 isoprenoid biosynthesis, mevalonate pathway, archaea (module M00849, complete in this genome)
1. Acetyl-CoA <=> Acetoacetyl-CoA. 2 Acetyl-CoA <=> CoA + Acetoacetyl-CoA (R00238, EC 2.3.1.16, 2.3.1.9). Catalysed by acetyl-CoA C-acetyltransferase: EO776_04290, EO776_07305, EO776_16200; acetyl-CoA acyltransferase: EO776_10985, EO776_16210.
2. Acetoacetyl-CoA + Acetyl-CoA <=> (S)-3-Hydroxy-3-methylglutaryl-CoA. (S)-3-Hydroxy-3-methylglutaryl-CoA + CoA <=> Acetyl-CoA + H2O + Acetoacetyl-CoA (R01978, EC 2.3.3.10). Catalysed by hydroxymethylglutaryl-CoA synthase: EO776_12885, EO776_16205.
3. (S)-3-Hydroxy-3-methylglutaryl-CoA <=> (R)-Mevalonate. (R)-Mevalonate + CoA + 2 NADP+ <=> (S)-3-Hydroxy-3-methylglutaryl-CoA + 2 NADPH + 2 H+ (R02082, EC 1.1.1.34). Catalysed by hydroxymethylglutaryl-CoA reductase (NADPH): hmgA (EO776_10075).
4. (R)-Mevalonate <=> (R)-5-Phosphomevalonate. ATP + (R)-Mevalonate <=> ADP + (R)-5-Phosphomevalonate (R02245, EC 2.7.1.36). Catalysed by mevalonate kinase: mvk (EO776_10610).
5. (R)-5-Phosphomevalonate <=> trans-Anhydromevalonate 5-phosphate. Reaction R12894. No gene is listed for this step.
6. trans-Anhydromevalonate 5-phosphate <=> Isopentenyl phosphate. Reaction R12895. No gene is listed for this step.
  Alternative to steps 5-6: (R)-5-Phosphomevalonate <=> Isopentenyl phosphate. (R)-5-Phosphomevalonate + ATP <=> Isopentenyl phosphate + ADP + Orthophosphate + CO2 (R10561, EC 4.1.1.99). Catalysed by phosphomevalonate decarboxylase: EO776_08350.
7. From the product of step 3: (R)-Mevalonate <=> (R)-Mevalonate 3-phosphate. Reaction R10779. No gene is listed for this step.
8. (R)-Mevalonate 3-phosphate <=> (R)-Mevalonate 3,5-bisphosphate. Reaction R10780. No gene is listed for this step.
9. (R)-Mevalonate 3,5-bisphosphate <=> Isopentenyl phosphate. Reaction R10781. No gene is listed for this step.
10. Isopentenyl phosphate <=> Isopentenyl diphosphate. ATP + Isopentenyl phosphate <=> ADP + Isopentenyl diphosphate (R10093, EC 2.7.4.26). Catalysed by isopentenyl phosphate kinase: EO776_10605.
11. Isopentenyl diphosphate <=> Dimethylallyl diphosphate (R01123, EC 5.3.3.2). Catalysed by isopentenyl-diphosphate Delta-isomerase: EO776_06465.

## Tryptophan biosynthesis, chorismate => tryptophan (module M00023, complete in this genome)
1. Chorismate <=> Anthranilate. Chorismate + Ammonia <=> Anthranilate + Pyruvate + H2O (R00985, EC 4.1.3.27). Catalysed by anthranilate synthase component I: EO776_03650, trpE (EO776_06390); anthranilate synthase component II: EO776_03655, EO776_06395. Alternatively: Chorismate + L-Glutamine <=> Anthranilate + Pyruvate + L-Glutamate (R00986, EC 4.1.3.27). Catalysed by anthranilate synthase component I: EO776_03650, trpE; anthranilate synthase component II: EO776_03655, EO776_06395.
2. Anthranilate <=> N-(5-Phospho-D-ribosyl)anthranilate. N-(5-Phospho-D-ribosyl)anthranilate + Diphosphate <=> Anthranilate + 5-Phospho-alpha-D-ribose 1-diphosphate (R01073, EC 2.4.2.18). Catalysed by anthranilate phosphoribosyltransferase: EO776_00610, trpD (EO776_06380).
3. N-(5-Phospho-D-ribosyl)anthranilate <=> 1-(2-Carboxyphenylamino)-1-deoxy-D-ribulose 5-phosphate (R03509, EC 5.3.1.24). Catalysed by phosphoribosylanthranilate isomerase: EO776_06385.
4. 1-(2-Carboxyphenylamino)-1-deoxy-D-ribulose 5-phosphate <=> Indoleglycerol phosphate. 1-(2-Carboxyphenylamino)-1-deoxy-D-ribulose 5-phosphate <=> Indoleglycerol phosphate + CO2 + H2O (R03508, EC 4.1.1.48). Catalysed by indole-3-glycerol phosphate synthase: EO776_07640.
5. Indoleglycerol phosphate <=> L-Tryptophan. L-Serine + Indoleglycerol phosphate <=> L-Tryptophan + D-Glyceraldehyde 3-phosphate + H2O (R02722, EC 4.2.1.20). Catalysed by tryptophan synthase alpha chain: EO776_07630; tryptophan synthase beta chain: trpB (EO776_07635), trpB (EO776_08615).

## Threonine biosynthesis, aspartate => homoserine => threonine (module M00018, complete in this genome)
1. L-Aspartate <=> 4-Phospho-L-aspartate. ATP + L-Aspartate <=> ADP + 4-Phospho-L-aspartate (R00480, EC 2.7.2.4). Catalysed by aspartate kinase: EO776_15595.
2. 4-Phospho-L-aspartate <=> L-Aspartate 4-semialdehyde. L-Aspartate 4-semialdehyde + Orthophosphate + NADP+ <=> 4-Phospho-L-aspartate + NADPH + H+ (R02291, EC 1.2.1.11). Catalysed by aspartate-semialdehyde dehydrogenase: asd (EO776_10835).
3. L-Aspartate 4-semialdehyde <=> L-Homoserine. L-Homoserine + NAD+ <=> L-Aspartate 4-semialdehyde + NADH + H+ (R01773, EC 1.1.1.3). Catalysed by homoserine dehydrogenase: EO776_00745. Alternatively: L-Homoserine + NADP+ <=> L-Aspartate 4-semialdehyde + NADPH + H+ (R01775, EC 1.1.1.3). Catalysed by homoserine dehydrogenase: EO776_00745.
4. L-Homoserine <=> O-Phospho-L-homoserine. ATP + L-Homoserine <=> ADP + O-Phospho-L-homoserine (R01771, EC 2.7.1.39). Catalysed by homoserine kinase: EO776_10200.
5. O-Phospho-L-homoserine <=> L-Threonine. O-Phospho-L-homoserine + H2O <=> L-Threonine + Orthophosphate (R01466, EC 4.2.3.1). Catalysed by threonine synthase: EO776_02615, EO776_05125, EO776_08620, EO776_10500, EO776_15435.

## Bacterioruberin biosynthesis, archaea, lycopene => bacterioruberin (module M01041, complete in this genome)
1. Lycopene <=> Dihydroisopentenyldehydrorhodopin. Dimethylallyl diphosphate + Lycopene + H2O <=> Dihydroisopentenyldehydrorhodopin + Diphosphate (R12285, EC 2.5.1.150). Catalysed by lycopene elongase/hydratase (dihydrobisanhydrobacterioruberin-forming): EO776_09985.
2. Dihydroisopentenyldehydrorhodopin <=> Isopentenyldehydrorhodopin. Dihydroisopentenyldehydrorhodopin + Acceptor <=> Isopentenyldehydrorhodopin + Reduced acceptor (R12708, EC 1.3.99.37). Catalysed by 1-hydroxy-2-isopentenylcarotenoid 3,4-desaturase: crtI (EO776_04010), crtI (EO776_05030), crtI (EO776_09980).
3. Isopentenyldehydrorhodopin <=> Dihydrobisanhydrobacterioruberin. Dimethylallyl diphosphate + Isopentenyldehydrorhodopin + H2O <=> Dihydrobisanhydrobacterioruberin + Diphosphate (R12286, EC 2.5.1.150). Catalysed by lycopene elongase/hydratase (dihydrobisanhydrobacterioruberin-forming): EO776_09985.
4. Dihydrobisanhydrobacterioruberin <=> Bisanhydrobacterioruberin. Dihydrobisanhydrobacterioruberin + Acceptor <=> Bisanhydrobacterioruberin + Reduced acceptor (R12709, EC 1.3.99.37). Catalysed by 1-hydroxy-2-isopentenylcarotenoid 3,4-desaturase: crtI.
5. Bisanhydrobacterioruberin <=> Monoanhydrobacterioruberin. Monoanhydrobacterioruberin <=> Bisanhydrobacterioruberin + H2O (R12712, EC 4.2.1.161). Catalysed by bisanhydrobacterioruberin hydratase: EO776_09990.
6. Monoanhydrobacterioruberin <=> Bacterioruberin. Bacterioruberin <=> Monoanhydrobacterioruberin + H2O (R12711, EC 4.2.1.161). Catalysed by bisanhydrobacterioruberin hydratase: EO776_09990.

## Ornithine-ammonia cycle (module M00978, complete in this genome)
1. Ammonia <=> L-Glutamine. ATP + L-Glutamate + Ammonia <=> ADP + Orthophosphate + L-Glutamine (R00253, EC 6.3.1.2). Catalysed by glutamine synthetase: glnA (EO776_13210).
2. L-Glutamine <=> Carbamoyl phosphate. 2 ATP + L-Glutamine + HCO3- + H2O <=> 2 ADP + Orthophosphate + L-Glutamate + Carbamoyl phosphate (R00575, EC 6.3.5.5). Catalysed by carbamoyl-phosphate synthase large subunit: EO776_09125; carbamoyl-phosphate synthase small subunit: EO776_12940.
3. Carbamoyl phosphate <=> L-Citrulline. Carbamoyl phosphate + L-Ornithine <=> Orthophosphate + L-Citrulline (R01398, EC 2.1.3.3). Catalysed by ornithine carbamoyltransferase: argF (EO776_15120).
4. L-Citrulline <=> N-(L-Arginino)succinate. ATP + L-Citrulline + L-Aspartate <=> AMP + Diphosphate + N-(L-Arginino)succinate (R01954, EC 6.3.4.5). Catalysed by argininosuccinate synthase: EO776_15080.
5. N-(L-Arginino)succinate <=> L-Arginine. N-(L-Arginino)succinate <=> Fumarate + L-Arginine (R01086, EC 4.3.2.1). Catalysed by argininosuccinate lyase: EO776_14020, argH (EO776_15085).
6. L-Arginine <=> CO2 + Ammonia. L-Arginine + 2 H2O <=> L-Ornithine + CO2 + 2 Ammonia (R13308, EC 3.5.3.27). Catalysed by arginine dihydrolase: EO776_17005.

## Leucine biosynthesis, 2-oxoisovalerate => 2-oxoisocaproate (module M00432, complete in this genome)
1. 3-Methyl-2-oxobutanoic acid + Acetyl-CoA <=> alpha-Isopropylmalate. alpha-Isopropylmalate + CoA <=> Acetyl-CoA + 3-Methyl-2-oxobutanoic acid + H2O (R01213, EC 2.3.3.13). Catalysed by 2-isopropylmalate synthase: EO776_06130.
2. alpha-Isopropylmalate <=> (2R,3S)-3-Isopropylmalate. alpha-Isopropylmalate <=> 2-Isopropylmaleate + H2O (R03968, EC 4.2.1.33). Catalysed by 3-isopropylmalate/(R)-2-methylmalate dehydratase large subunit: leuC (EO776_06150), EO776_16370; 3-isopropylmalate/(R)-2-methylmalate dehydratase small subunit: leuD (EO776_06155), EO776_16365. Then: (2R,3S)-3-Isopropylmalate <=> 2-Isopropylmaleate + H2O (R04001, EC 4.2.1.33). Catalysed by 3-isopropylmalate/(R)-2-methylmalate dehydratase large subunit: leuC, EO776_16370; 3-isopropylmalate/(R)-2-methylmalate dehydratase small subunit: leuD, EO776_16365.
3. (2R,3S)-3-Isopropylmalate => 4-Methyl-2-oxopentanoate. (2R,3S)-3-Isopropylmalate + NAD+ <=> (2S)-2-Isopropyl-3-oxosuccinate + NADH + H+ (R04426, EC 1.1.1.85). Catalysed by 3-isopropylmalate dehydrogenase: EO776_06160. Then: 4-Methyl-2-oxopentanoate + CO2 <=> (2S)-2-Isopropyl-3-oxosuccinate (R01652). Non-enzymatic.

## Heme biosynthesis, archaea, siroheme => heme (module M00847, complete in this genome)
1. Siroheme <=> 12,18-Didecarboxysiroheme. Siroheme <=> 12,18-Didecarboxysiroheme + 2 CO2 (R12000, EC 4.1.1.111). Catalysed by siroheme decarboxylase: EO776_00615, EO776_06575.
2. 12,18-Didecarboxysiroheme <=> Fe-coproporphyrin III (R12001). Catalysed by Fe-coproporphyrin III synthase: EO776_11190.
3. Fe-coproporphyrin III <=> Heme. Fe-coproporphyrin III + 2 S-Adenosyl-L-methionine <=> Heme + 2 CO2 + 2 5'-Deoxyadenosine + 2 L-Methionine (R12002, EC 1.3.98.6). Catalysed by AdoMet-dependent heme synthase: EO776_07105. Alternatively: Fe-coproporphyrin III + 2 Hydrogen peroxide <=> Heme + 2 CO2 + 4 H2O (R11522, EC 1.3.98.5). Catalysed by hydrogen peroxide-dependent heme synthase: EO776_12365.

## dTDP-L-Rha biosynthesis, Glc-1P => dTDP-L-Rha (module M00793, complete in this genome)
1. D-Glucose 1-phosphate <=> dTDP-glucose. dTTP + D-Glucose 1-phosphate <=> Diphosphate + dTDP-glucose (R02328, EC 2.7.7.24). Catalysed by glucose-1-phosphate thymidylyltransferase: EO776_01715, EO776_06805, EO776_06985, EO776_14095, EO776_14120; UDP-N-acetylglucosamine diphosphorylase / glucose-1-phosphate thymidylyltransferase / UDP-N-acetylgalactosamine diphosphorylase / glucosamine-1-phosphate N-acetyltransferase / galactosamine-1-phosphate N-acetyltransferase: EO776_06835.
2. dTDP-glucose <=> dTDP-4-oxo-6-deoxy-D-glucose. dTDP-glucose <=> dTDP-4-oxo-6-deoxy-D-glucose + H2O (R06513, EC 4.2.1.46). Catalysed by dTDP-glucose 4,6-dehydratase: rfbB (EO776_14105).
3. dTDP-4-oxo-6-deoxy-D-glucose <=> dTDP-4-dehydro-beta-L-rhamnose (R06514, EC 5.1.3.13). Catalysed by dTDP-4-dehydrorhamnose 3,5-epimerase: EO776_14125.
4. dTDP-4-dehydro-beta-L-rhamnose <=> dTDP-L-rhamnose. dTDP-L-rhamnose + NADP+ <=> dTDP-4-dehydro-beta-L-rhamnose + NADPH + H+ (R02777, EC 1.1.1.133). Catalysed by dTDP-4-dehydrorhamnose reductase: rfbD (EO776_14110).

## C10-C20 isoprenoid biosynthesis, bacteria (module M00364, complete in this genome)
1. Dimethylallyl diphosphate + Isopentenyl diphosphate <=> Geranyl diphosphate. Dimethylallyl diphosphate + Isopentenyl diphosphate <=> Diphosphate + Geranyl diphosphate (R01658, EC 2.5.1.1). Catalysed by geranylgeranyl diphosphate synthase, type I: EO776_02760, EO776_11975.
2. Geranyl diphosphate + Isopentenyl diphosphate <=> trans,trans-Farnesyl diphosphate. Geranyl diphosphate + Isopentenyl diphosphate <=> Diphosphate + trans,trans-Farnesyl diphosphate (R02003, EC 2.5.1.10). Catalysed by geranylgeranyl diphosphate synthase, type I: EO776_02760, EO776_11975.
3. trans,trans-Farnesyl diphosphate + Isopentenyl diphosphate <=> Geranylgeranyl diphosphate. trans,trans-Farnesyl diphosphate + Isopentenyl diphosphate <=> Diphosphate + Geranylgeranyl diphosphate (R02061, EC 2.5.1.29). Catalysed by geranylgeranyl diphosphate synthase, type I: EO776_02760, EO776_11975.

## Lysine biosynthesis, DAP aminotransferase pathway, aspartate => lysine (module M00527, partly present)
1. L-Aspartate <=> 4-Phospho-L-aspartate. Reaction R00480 (EO776_15595), as in step 1 of module M00018.
2. 4-Phospho-L-aspartate <=> L-Aspartate 4-semialdehyde. Reaction R02291 (asd), as in step 2 of module M00018.
3. L-Aspartate 4-semialdehyde <=> (2S,4S)-4-Hydroxy-2,3,4,5-tetrahydrodipicolinate. L-Aspartate 4-semialdehyde + Pyruvate <=> (2S,4S)-4-Hydroxy-2,3,4,5-tetrahydrodipicolinate + H2O (R10147, EC 4.3.3.7). Catalysed by 4-hydroxy-tetrahydrodipicolinate synthase: EO776_03680, EO776_04590.
4. (2S,4S)-4-Hydroxy-2,3,4,5-tetrahydrodipicolinate <=> 2,3,4,5-Tetrahydrodipicolinate. 2,3,4,5-Tetrahydrodipicolinate + NAD+ + H2O <=> (2S,4S)-4-Hydroxy-2,3,4,5-tetrahydrodipicolinate + NADH + H+ (R04198, EC 1.17.1.8). Catalysed by 4-hydroxy-tetrahydrodipicolinate reductase: dapB (EO776_04595). Alternatively: 2,3,4,5-Tetrahydrodipicolinate + NADP+ + H2O <=> (2S,4S)-4-Hydroxy-2,3,4,5-tetrahydrodipicolinate + NADPH + H+ (R04199, EC 1.17.1.8). Catalysed by 4-hydroxy-tetrahydrodipicolinate reductase: dapB.
5. 2,3,4,5-Tetrahydrodipicolinate <=> LL-2,6-Diaminoheptanedioate. Reaction R07613. No gene is listed for this step.
6. LL-2,6-Diaminoheptanedioate <=> meso-2,6-Diaminoheptanedioate (R02735, EC 5.1.1.7). Catalysed by diaminopimelate epimerase: dapF (EO776_04615).
7. meso-2,6-Diaminoheptanedioate <=> L-Lysine. meso-2,6-Diaminoheptanedioate <=> L-Lysine + CO2 (R00451, EC 4.1.1.20). Catalysed by diaminopimelate decarboxylase: lysA (EO776_04610).

## Siroheme biosynthesis, glutamyl-tRNA => siroheme (module M00846, partly present)
1. L-Glutamyl-tRNA(Glu) <=> (S)-4-Amino-5-oxopentanoate. L-Glutamyl-tRNA(Glu) + NADPH + H+ <=> (S)-4-Amino-5-oxopentanoate + tRNA(Glu) + NADP+ (R04109, EC 1.2.1.70). Catalysed by glutamyl-tRNA reductase: EO776_06585.
2. (S)-4-Amino-5-oxopentanoate <=> 5-Aminolevulinate. 5-Aminolevulinate <=> (S)-4-Amino-5-oxopentanoate (R02272, EC 5.4.3.8). Catalysed by glutamate-1-semialdehyde 2,1-aminomutase: EO776_15075.
3. 5-Aminolevulinate <=> Porphobilinogen. 2 5-Aminolevulinate <=> Porphobilinogen + 2 H2O (R00036, EC 4.2.1.24). Catalysed by porphobilinogen synthase: hemB (EO776_00065).
4. Porphobilinogen <=> Hydroxymethylbilane. 4 Porphobilinogen + H2O <=> Hydroxymethylbilane + 4 Ammonia (R00084, EC 2.5.1.61). Catalysed by hydroxymethylbilane synthase: hemC (EO776_11765).
5. Hydroxymethylbilane <=> Uroporphyrinogen III. Hydroxymethylbilane <=> Uroporphyrinogen III + H2O (R03165, EC 4.2.1.75). Catalysed by uroporphyrinogen-III synthase: EO776_11775.
6. Uroporphyrinogen III <=> Precorrin 2. 2 S-Adenosyl-L-methionine + Uroporphyrinogen III <=> 2 S-Adenosyl-L-homocysteine + Precorrin 2 (R03194, EC 2.1.1.107). Catalysed by uroporphyrin-III C-methyltransferase: cobA (EO776_11770).
7. Precorrin 2 <=> Sirohydrochlorin. Precorrin 2 + NAD+ <=> Sirohydrochlorin + NADH + H+ (R03947, EC 1.3.1.76). Catalysed by precorrin-2 dehydrogenase: EO776_06580.
8. Sirohydrochlorin <=> Siroheme. Reaction R02864. No gene is listed for this step.

## Menaquinone biosynthesis, chorismate (+ polyprenyl-PP) => menaquinol (module M00116, partly present)
1. Chorismate <=> Isochorismate (R01717, EC 5.4.4.2). Catalysed by menaquinone-specific isochorismate synthase: EO776_08750.
2. Isochorismate <=> 2-Succinyl-5-enolpyruvyl-6-hydroxy-3-cyclohexene-1-carboxylate. Isochorismate + 2-Oxoglutarate <=> 2-Succinyl-5-enolpyruvyl-6-hydroxy-3-cyclohexene-1-carboxylate + CO2 (R08165, EC 2.2.1.9). Catalysed by 2-succinyl-5-enolpyruvyl-6-hydroxy-3-cyclohexene-1-carboxylate synthase: menD (EO776_07135).
3. 2-Succinyl-5-enolpyruvyl-6-hydroxy-3-cyclohexene-1-carboxylate <=> (1R,6R)-6-Hydroxy-2-succinylcyclohexa-2,4-diene-1-carboxylate. Reaction R08166. No gene is listed for this step.
4. (1R,6R)-6-Hydroxy-2-succinylcyclohexa-2,4-diene-1-carboxylate <=> 2-Succinylbenzoate. 2-Succinylbenzoate + H2O <=> (1R,6R)-6-Hydroxy-2-succinylcyclohexa-2,4-diene-1-carboxylate (R04031, EC 4.2.1.113). Catalysed by o-succinylbenzoate synthase: EO776_06095.
5. 2-Succinylbenzoate <=> 2-Succinylbenzoyl-CoA. ATP + 2-Succinylbenzoate + CoA <=> AMP + Diphosphate + 2-Succinylbenzoyl-CoA (R04030, EC 6.2.1.26). Catalysed by o-succinylbenzoate---CoA ligase: EO776_08795.
6. 2-Succinylbenzoyl-CoA <=> 1,4-Dihydroxy-2-naphthoyl-CoA. 2-Succinylbenzoyl-CoA <=> 1,4-Dihydroxy-2-naphthoyl-CoA + H2O (R07263, EC 4.1.3.36). Catalysed by naphthoate synthase: EO776_11295.
7. 1,4-Dihydroxy-2-naphthoyl-CoA <=> 1,4-Dihydroxy-2-naphthoate. Reaction R07262. No gene is listed for this step.
8. 1,4-Dihydroxy-2-naphthoate + all-trans-Polyprenyl diphosphate <=> Demethylmenaquinol. all-trans-Polyprenyl diphosphate + 1,4-Dihydroxy-2-naphthoate <=> Demethylmenaquinol + Diphosphate + CO2 (R10757, EC 2.5.1.74). Catalysed by 1,4-dihydroxy-2-naphthoate polyprenyltransferase: EO776_06100, EO776_09900.
9. Demethylmenaquinol <=> Menaquinol. Reaction R09736. No gene is listed for this step.

## Shikimate pathway, phosphoenolpyruvate + erythrose-4P => chorismate (module M00022, partly present)
1. Phosphoenolpyruvate + D-Erythrose 4-phosphate <=> 2-Dehydro-3-deoxy-D-arabino-heptonate 7-phosphate. Reaction R01826. No gene is listed for this step.
2. 2-Dehydro-3-deoxy-D-arabino-heptonate 7-phosphate <=> 3-Dehydroquinate. Reaction R03083. No gene is listed for this step.
3. 3-Dehydroquinate <=> 3-Dehydroshikimate. 3-Dehydroquinate <=> 3-Dehydroshikimate + H2O (R03084, EC 4.2.1.10). Catalysed by 3-dehydroquinate dehydratase I: EO776_04115.
4. 3-Dehydroshikimate <=> Shikimate. Shikimate + NADP+ <=> 3-Dehydroshikimate + NADPH + H+ (R02413, EC 1.1.1.25). Catalysed by shikimate dehydrogenase: EO776_03890.
5. Shikimate <=> Shikimate 3-phosphate. ATP + Shikimate <=> ADP + Shikimate 3-phosphate (R02412, EC 2.7.1.71). Catalysed by shikimate kinase: EO776_11240.
6. Shikimate 3-phosphate <=> 5-O-(1-Carboxyvinyl)-3-phosphoshikimate. Phosphoenolpyruvate + Shikimate 3-phosphate <=> Orthophosphate + 5-O-(1-Carboxyvinyl)-3-phosphoshikimate (R03460, EC 2.5.1.19). Catalysed by 3-phosphoshikimate 1-carboxyvinyltransferase: aroA (EO776_04460).
7. 5-O-(1-Carboxyvinyl)-3-phosphoshikimate <=> Chorismate. 5-O-(1-Carboxyvinyl)-3-phosphoshikimate <=> Chorismate + Orthophosphate (R01714, EC 4.2.3.5). Catalysed by chorismate synthase: EO776_06945.

## Glyoxylate cycle (module M00012, partly present)
1. Acetyl-CoA + Oxaloacetate <=> Citrate. Citrate + CoA <=> Acetyl-CoA + H2O + Oxaloacetate (R00351, EC 2.3.3.1, 2.3.3.5). Catalysed by citrate synthase: EO776_04755.
2. Citrate <=> cis-Aconitate. Citrate <=> cis-Aconitate + H2O (R01325, EC 4.2.1.3). Catalysed by aconitate hydratase: EO776_00570.
3. cis-Aconitate <=> Isocitrate. Isocitrate <=> cis-Aconitate + H2O (R01900, EC 4.2.1.3). Catalysed by aconitate hydratase: EO776_00570.
4. Isocitrate <=> Glyoxylate. Isocitrate <=> Succinate + Glyoxylate (R00479, EC 4.1.3.1). Catalysed by isocitrate/methylisocitrate lyase: EO776_10965.
5. Acetyl-CoA + Glyoxylate => (S)-Malate. Reaction R00472 or R00473 then R10612. No gene is listed for this step.
6. (S)-Malate <=> Oxaloacetate. (S)-Malate + NAD+ <=> Oxaloacetate + NADH + H+ (R00342, EC 1.1.1.37). Catalysed by malate dehydrogenase: EO776_15360.

## Pantothenate biosynthesis, valine/L-aspartate => pantothenate (module M00119, partly present)
1. L-Valine <=> 3-Methyl-2-oxobutanoic acid. Reaction R01214 (EO776_01075, EO776_03660), as in step 5 of module M00019.
2. 3-Methyl-2-oxobutanoic acid <=> 2-Dehydropantoate. 5,10-Methylenetetrahydrofolate + 3-Methyl-2-oxobutanoic acid + H2O <=> Tetrahydrofolate + 2-Dehydropantoate (R01226, EC 2.1.2.11). Catalysed by 3-methyl-2-oxobutanoate hydroxymethyltransferase: panB (EO776_13460).
3. 2-Dehydropantoate <=> (R)-Pantoate. (R)-Pantoate + NADP+ <=> 2-Dehydropantoate + NADPH + H+ (R02472, EC 1.1.1.169). Catalysed by 2-dehydropantoate 2-reductase: EO776_02620.
4. New starting compound: L-Aspartate <=> beta-Alanine. L-Aspartate <=> beta-Alanine + CO2 (R00489, EC 4.1.1.11). Catalysed by tyrosine decarboxylase / aspartate 1-decarboxylase: mfnA (EO776_04065).
5. (R)-Pantoate + beta-Alanine <=> Pantothenate. Reaction R02473. No gene is listed for this step.

## Phenylalanine biosynthesis, chorismate => phenylpyruvate => phenylalanine (module M00024, partly present)
1. Chorismate <=> Prephenate (R01715, EC 5.4.99.5). Catalysed by chorismate mutase: EO776_11235.
2. Prephenate <=> Phenylpyruvate. Prephenate <=> Phenylpyruvate + H2O + CO2 (R01373, EC 4.2.1.51). Catalysed by prephenate dehydratase: pheA (EO776_02945).
3. Phenylpyruvate <=> L-Phenylalanine. L-Phenylalanine + 2-Oxoglutarate <=> Phenylpyruvate + L-Glutamate (R00694, EC 2.6.1.1, 2.6.1.9). Catalysed by aspartate aminotransferase: EO776_05480, EO776_08450; histidinol-phosphate aminotransferase: EO776_07405.

## Zeaxanthin biosynthesis, lycopene => beta-carotene => zeaxanthin (module M01045, partly present)
1. Lycopene <=> gamma-Carotene (R05341, EC 5.5.1.19). Catalysed by lycopene beta-cyclase: EO776_15180.
2. gamma-Carotene <=> beta-Carotene (R03824, EC 5.5.1.19). Catalysed by lycopene beta-cyclase: EO776_15180.
3. beta-Carotene <=> beta-Cryptoxanthin. Reaction R07558. No gene is listed for this step.
4. beta-Cryptoxanthin <=> Zeaxanthin. Reaction R07559. No gene is listed for this step.

## Further reactions
  trans,trans-Farnesyl diphosphate <=> Presqualene diphosphate. 2 trans,trans-Farnesyl diphosphate <=> Diphosphate + Presqualene diphosphate (R00702, EC 2.5.1.21). Catalysed by farnesyl-diphosphate farnesyltransferase: EO776_05910.
  Presqualene diphosphate <=> Squalene. Presqualene diphosphate + NADPH + H+ <=> Diphosphate + Squalene + NADP+ (R02872, EC 2.5.1.21). Catalysed by farnesyl-diphosphate farnesyltransferase: EO776_05910.
  3-Oxo-OPC8-CoA <=> OPC6-CoA. OPC6-CoA + Acetyl-CoA <=> CoA + 3-Oxo-OPC8-CoA (R07891, EC 2.3.1.16). Catalysed by acetyl-CoA acyltransferase: EO776_10985, EO776_16210.
  3-Oxo-OPC6-CoA <=> OPC4-CoA. OPC4-CoA + Acetyl-CoA <=> CoA + 3-Oxo-OPC6-CoA (R07895, EC 2.3.1.16). Catalysed by acetyl-CoA acyltransferase: EO776_10985, EO776_16210.
  3-Oxo-OPC4-CoA <=> (+)-7-Isojasmonic acid CoA. (+)-7-Isojasmonic acid CoA + Acetyl-CoA <=> CoA + 3-Oxo-OPC4-CoA (R07899, EC 2.3.1.16). Catalysed by acetyl-CoA acyltransferase: EO776_10985, EO776_16210.
  Geranylgeranyl diphosphate <=> Prephytoene diphosphate. 2 Geranylgeranyl diphosphate <=> Diphosphate + Prephytoene diphosphate (R02065, EC 2.5.1.32). Catalysed by 15-cis-phytoene synthase: EO776_13550.
  Prephytoene diphosphate <=> 15-cis-Phytoene. Prephytoene diphosphate <=> Diphosphate + 15-cis-Phytoene (R04218, EC 2.5.1.32). Catalysed by 15-cis-phytoene synthase: EO776_13550.
  L-Glutamate <=> L-Glutamyl-tRNA(Glu). tRNA(Glu) + L-Glutamate + ATP <=> L-Glutamyl-tRNA(Glu) + Diphosphate + AMP (R05578, EC 6.1.1.17). Catalysed by glutamyl-tRNA synthetase: EO776_12925.
  2-Phosphoglycolate <=> Glycolate. 2-Phosphoglycolate + H2O <=> Glycolate + Orthophosphate (R01334, EC 3.1.3.18). Catalysed by phosphoglycolate phosphatase: EO776_06305, EO776_10180, EO776_10350, EO776_13470, EO776_16750; phosphoglycolate phosphatase: EO776_06300.
  Glyoxylate + L-Glutamate <=> 2-Oxoglutarate + Glycine. Glycine + 2-Oxoglutarate <=> Glyoxylate + L-Glutamate (R00372, EC 2.6.1.44). Catalysed by alanine-glyoxylate transaminase / serine-glyoxylate transaminase / serine-pyruvate transaminase: EO776_07035.
  Glycine <=> L-Serine. 5,10-Methylenetetrahydrofolate + Glycine + H2O <=> Tetrahydrofolate + L-Serine (R00945, EC 2.1.2.1). Catalysed by glycine hydroxymethyltransferase: EO776_12440.
  L-Serine + Glyoxylate <=> Hydroxypyruvate + Glycine (R00588, EC 2.6.1.45). Catalysed by alanine-glyoxylate transaminase / serine-glyoxylate transaminase / serine-pyruvate transaminase: EO776_07035.
  Glycine <=> Ammonia. Glycine + Tetrahydrofolate + NAD+ <=> 5,10-Methylenetetrahydrofolate + Ammonia + CO2 + NADH + H+ (R01221, EC 1.4.1.27). Catalysed by glycine cleavage system P protein (glycine dehydrogenase) subunit 1: EO776_10515; glycine cleavage system P protein (glycine dehydrogenase) subunit 2: EO776_10510; dihydrolipoyl dehydrogenase: lpdA (EO776_00700); glycine cleavage system T protein (aminomethyltransferase): EO776_03045, EO776_07765; glycine cleavage system H protein: gcvH (EO776_10520).
  D-Ribulose 5-phosphate <=> L-3,4-Dihydroxybutan-2-one 4-phosphate. D-Ribulose 5-phosphate <=> L-3,4-Dihydroxybutan-2-one 4-phosphate + Formate (R07281, EC 4.1.99.12). Catalysed by 3,4-dihydroxy 2-butanone 4-phosphate synthase: ribB (EO776_01080).
  5-Amino-6-(1-D-ribitylamino)uracil + L-3,4-Dihydroxybutan-2-one 4-phosphate <=> 6,7-Dimethyl-8-(D-ribityl)lumazine. 5-Amino-6-(1-D-ribitylamino)uracil + L-3,4-Dihydroxybutan-2-one 4-phosphate <=> 6,7-Dimethyl-8-(D-ribityl)lumazine + 2 H2O + Orthophosphate (R04457, EC 2.5.1.78). Catalysed by 6,7-dimethyl-8-ribityllumazine synthase: EO776_05475.
  6,7-Dimethyl-8-(D-ribityl)lumazine <=> Riboflavin. 2 6,7-Dimethyl-8-(D-ribityl)lumazine <=> Riboflavin + 5-Amino-6-(1-D-ribitylamino)uracil (R00066, EC 2.5.1.9). Catalysed by riboflavin synthase: EO776_01030.
  FMN <=> FAD. ATP + FMN <=> Diphosphate + FAD (R00161, EC 2.7.7.2). Catalysed by FAD synthetase: EO776_12705.
  D-Mannose 6-phosphate <=> D-Mannose 1-phosphate (R01818, EC 5.4.2.8). Catalysed by phosphomannomutase / phosphoglucomutase: glmM (EO776_12645).
  Indoleglycerol phosphate <=> Indole. Indoleglycerol phosphate <=> Indole + D-Glyceraldehyde 3-phosphate (R02340, EC 4.2.1.20). Catalysed by tryptophan synthase alpha chain: EO776_07630; tryptophan synthase beta chain: trpB.
  L-Methionine <=> S-Adenosyl-L-methionine. Orthophosphate + Diphosphate + S-Adenosyl-L-methionine <=> ATP + L-Methionine + H2O (R00177, EC 2.5.1.6). Catalysed by S-adenosylmethionine synthetase: EO776_08440.
  L-Arogenate <=> L-Phenylalanine. L-Arogenate <=> L-Phenylalanine + H2O + CO2 (R00691, EC 4.2.1.51). Catalysed by prephenate dehydratase: pheA.
  O-Acetyl-L-serine + Hydrogen sulfide <=> L-Cysteine. O-Acetyl-L-serine + Hydrogen sulfide <=> L-Cysteine + Acetate (R00897, EC 2.5.1.47). Catalysed by cysteine synthase: EO776_08290.
  trans,trans-Farnesyl diphosphate <=> di-trans,poly-cis-Undecaprenyl diphosphate. trans,trans-Farnesyl diphosphate + 8 Isopentenyl diphosphate <=> di-trans,poly-cis-Undecaprenyl diphosphate + 8 Diphosphate (R06447, EC 2.5.1.31). Catalysed by undecaprenyl diphosphate synthase: EO776_11595.
